A KEGG organism pathway
Organism: Corynebacterium glutamicum AR1 (Prokaryotes > Bacteria > Actinomycetota > Corynebacterium)
Projected from a reference pathway through KEGG orthologs, so not all of it need apply to this organism.
Only part of this genome's gene assignments is listed here.

Reaction sequence 1:
(1) 5-Phospho-alpha-D-ribose 1-diphosphate + L-Glutamine => 5-Phosphoribosylamine. 5-Phosphoribosylamine + Diphosphate + L-Glutamate <=> L-Glutamine + 5-Phospho-alpha-D-ribose 1-diphosphate + H2O (R01072, EC 2.4.2.14). Catalysed by amidophosphoribosyltransferase: CGLAR1_12295.
(2) 5-Phosphoribosylamine => 5'-Phosphoribosylglycinamide. ATP + 5-Phosphoribosylamine + Glycine <=> ADP + Orthophosphate + 5'-Phosphoribosylglycinamide (R04144, EC 6.3.4.13). Catalysed by phosphoribosylamine---glycine ligase: CGLAR1_12385.
(3) 5'-Phosphoribosylglycinamide => 5'-Phosphoribosyl-N-formylglycinamide. 10-Formyltetrahydrofolate + 5'-Phosphoribosylglycinamide <=> Tetrahydrofolate + 5'-Phosphoribosyl-N-formylglycinamide (R04325, EC 2.1.2.2). Catalysed by phosphoribosylglycinamide formyltransferase 1: CGLAR1_04725. Alternatively: Formate + ATP + 5'-Phosphoribosylglycinamide <=> ADP + Orthophosphate + 5'-Phosphoribosyl-N-formylglycinamide (R06974, EC 6.3.1.21). Catalysed by phosphoribosylglycinamide formyltransferase 2: CGLAR1_13260.
(4) 5'-Phosphoribosyl-N-formylglycinamide => 2-(Formamido)-N1-(5'-phosphoribosyl)acetamidine. ATP + 5'-Phosphoribosyl-N-formylglycinamide + L-Glutamine + H2O <=> ADP + Orthophosphate + 2-(Formamido)-N1-(5'-phosphoribosyl)acetamidine + L-Glutamate (R04463, EC 6.3.5.3). Catalysed by phosphoribosylformylglycinamidine synthase subunit PurS: CGLAR1_12325; phosphoribosylformylglycinamidine synthase subunit PurQ / glutaminase: CGLAR1_12320; phosphoribosylformylglycinamidine synthase subunit PurL: CGLAR1_12315.
(5) 2-(Formamido)-N1-(5'-phosphoribosyl)acetamidine => Aminoimidazole ribotide. ATP + 2-(Formamido)-N1-(5'-phosphoribosyl)acetamidine <=> ADP + Orthophosphate + Aminoimidazole ribotide (R04208, EC 6.3.3.1). Catalysed by phosphoribosylformylglycinamidine cyclo-ligase: CGLAR1_12290.
(6) Aminoimidazole ribotide => 5-Carboxyamino-1-(5-phospho-D-ribosyl)imidazole. ATP + Aminoimidazole ribotide + HCO3- <=> ADP + Orthophosphate + 5-Carboxyamino-1-(5-phospho-D-ribosyl)imidazole (R07404, EC 6.3.4.18). Catalysed by 5-(carboxyamino)imidazole ribonucleotide synthase: CGLAR1_04005.
(7) 5-Carboxyamino-1-(5-phospho-D-ribosyl)imidazole <=> 1-(5-Phospho-D-ribosyl)-5-amino-4-imidazolecarboxylate (R07405, EC 5.4.99.18). Catalysed by 5-(carboxyamino)imidazole ribonucleotide mutase: CGLAR1_04020.
(8) 1-(5-Phospho-D-ribosyl)-5-amino-4-imidazolecarboxylate <=> 1-(5'-Phosphoribosyl)-5-amino-4-(N-succinocarboxamide)-imidazole. ATP + 1-(5-Phospho-D-ribosyl)-5-amino-4-imidazolecarboxylate + L-Aspartate <=> ADP + Orthophosphate + 1-(5'-Phosphoribosyl)-5-amino-4-(N-succinocarboxamide)-imidazole (R04591, EC 6.3.2.6). Catalysed by phosphoribosylaminoimidazole-succinocarboxamide synthase: CGLAR1_12360.
(9) 1-(5'-Phosphoribosyl)-5-amino-4-(N-succinocarboxamide)-imidazole <=> 1-(5'-Phosphoribosyl)-5-amino-4-imidazolecarboxamide. 1-(5'-Phosphoribosyl)-5-amino-4-(N-succinocarboxamide)-imidazole <=> Fumarate + 1-(5'-Phosphoribosyl)-5-amino-4-imidazolecarboxamide (R04559, EC 4.3.2.2). Catalysed by adenylosuccinate lyase: CGLAR1_12375.
(10) 1-(5'-Phosphoribosyl)-5-amino-4-imidazolecarboxamide => 1-(5'-Phosphoribosyl)-5-formamido-4-imidazolecarboxamide. 10-Formyltetrahydrofolate + 1-(5'-Phosphoribosyl)-5-amino-4-imidazolecarboxamide <=> Tetrahydrofolate + 1-(5'-Phosphoribosyl)-5-formamido-4-imidazolecarboxamide (R04560, EC 2.1.2.3). Catalysed by phosphoribosylaminoimidazolecarboxamide formyltransferase / IMP cyclohydrolase: purH (CGLAR1_04730).
(11) 1-(5'-Phosphoribosyl)-5-formamido-4-imidazolecarboxamide <=> IMP. IMP + H2O <=> 1-(5'-Phosphoribosyl)-5-formamido-4-imidazolecarboxamide (R01127, EC 3.5.4.10). Catalysed by phosphoribosylaminoimidazolecarboxamide formyltransferase / IMP cyclohydrolase: purH.

Reaction sequence 2:
(1) IMP => Xanthosine 5'-phosphate. IMP + NAD+ + H2O <=> Xanthosine 5'-phosphate + NADH + H+ (R01130, EC 1.1.1.205). Catalysed by IMP dehydrogenase: CGLAR1_03480, CGLAR1_03485.
(2) Xanthosine 5'-phosphate => GMP. ATP + Xanthosine 5'-phosphate + Ammonia <=> AMP + Diphosphate + GMP (R01230, EC 6.3.5.2). Catalysed by GMP synthase (glutamine-hydrolysing): CGLAR1_03500, CGLAR1_08115. Alternatively: ATP + Xanthosine 5'-phosphate + L-Glutamine + H2O <=> AMP + Diphosphate + GMP + L-Glutamate (R01231, EC 6.3.5.2). Catalysed by GMP synthase (glutamine-hydrolysing): CGLAR1_03500, CGLAR1_08115.
(3) GMP <=> GDP. ATP + GMP <=> ADP + GDP (R00332, EC 2.7.4.8). Catalysed by guanylate kinase: CGLAR1_08400.
(4) GDP <=> GTP. ATP + GDP <=> ADP + GTP (R00330, EC 2.7.4.6). Catalysed by nucleoside-diphosphate kinase: CGLAR1_11195.

Reaction sequence 3:
(1) IMP => N6-(1,2-Dicarboxyethyl)-AMP. GTP + IMP + L-Aspartate <=> GDP + Orthophosphate + N6-(1,2-Dicarboxyethyl)-AMP (R01135, EC 6.3.4.4). Catalysed by adenylosuccinate synthase: CGLAR1_13265.
(2) N6-(1,2-Dicarboxyethyl)-AMP => AMP. N6-(1,2-Dicarboxyethyl)-AMP <=> Fumarate + AMP (R01083, EC 4.3.2.2). Catalysed by adenylosuccinate lyase: CGLAR1_12375.
(3) AMP <=> ADP. ATP + AMP <=> 2 ADP (R00127, EC 2.7.4.3). Catalysed by adenylate kinase: CGLAR1_03260.
(4) ADP <=> ATP. ATP + NDP <=> ADP + Nucleoside triphosphate (R00331, EC 2.7.4.6). Catalysed by nucleoside-diphosphate kinase: CGLAR1_11195.

Reaction sequence 4:
(1) ADP => dADP. dADP + Thioredoxin disulfide + H2O <=> Thioredoxin + ADP (R02017, EC 1.17.4.1). Catalysed by ribonucleoside-diphosphate reductase alpha chain: CGLAR1_12010; ribonucleoside-diphosphate reductase beta chain: CGLAR1_11985.
(2) dADP <=> dATP. ATP + dADP <=> ADP + dATP (R01137, EC 2.7.4.6). Catalysed by nucleoside-diphosphate kinase: CGLAR1_11195.
(3) New starting compound: GDP => dGDP. dGDP + Thioredoxin disulfide + H2O <=> GDP + Thioredoxin (R02019, EC 1.17.4.1). Catalysed by ribonucleoside-diphosphate reductase alpha chain: CGLAR1_12010; ribonucleoside-diphosphate reductase beta chain: CGLAR1_11985.
(4) dGDP <=> dGTP. ATP + dGDP <=> ADP + dGTP (R01857, EC 2.7.4.6). Catalysed by nucleoside-diphosphate kinase: CGLAR1_11195.
(5) New starting compound: CDP => dCDP. dCDP + Thioredoxin disulfide + H2O <=> Thioredoxin + CDP (R02024, EC 1.17.4.1). Catalysed by ribonucleoside-diphosphate reductase alpha chain: CGLAR1_12010; ribonucleoside-diphosphate reductase beta chain: CGLAR1_11985.
(6) dCDP => dCTP. ATP + dCDP <=> ADP + dCTP (R02326, EC 2.7.4.6). Catalysed by nucleoside-diphosphate kinase: CGLAR1_11195.
(7) New starting compound: UDP => dUDP. dUDP + Thioredoxin disulfide + H2O <=> Thioredoxin + UDP (R02018, EC 1.17.4.1). Catalysed by ribonucleoside-diphosphate reductase alpha chain: CGLAR1_12010; ribonucleoside-diphosphate reductase beta chain: CGLAR1_11985.
(8) dUDP => dUTP. ATP + dUDP <=> ADP + dUTP (R02331, EC 2.7.4.6). Catalysed by nucleoside-diphosphate kinase: CGLAR1_11195.

Reaction sequence 5 (genes listed for only part of it):
(1) AMP => IMP. Reaction R00181.
(2) IMP => Inosine. IMP + H2O <=> Inosine + Orthophosphate (R01126, EC 3.1.3.5). Catalysed by 5'-nucleotidase: CGLAR1_00125, CGLAR1_02020; 5'-nucleotidase: CGLAR1_10595.
(3) From the substrate of step 1: AMP => Adenosine. AMP + H2O <=> Adenosine + Orthophosphate (R00183, EC 3.1.3.5). Catalysed by 5'-nucleotidase: CGLAR1_00125, CGLAR1_02020; 5'-nucleotidase: CGLAR1_10595.
(4) Adenosine => Inosine. Adenosine + H2O <=> Inosine + Ammonia (R01560, EC 3.5.4.4). Catalysed by purine-nucleoside/S-methyl-5'-thioadenosine phosphorylase / adenosine deaminase: CGLAR1_10070.
(5) Inosine <=> Hypoxanthine. Inosine + Orthophosphate <=> Hypoxanthine + alpha-D-Ribose 1-phosphate (R01863, EC 2.4.2.1). Catalysed by purine-nucleoside/S-methyl-5'-thioadenosine phosphorylase / adenosine deaminase: CGLAR1_10070.
(6) Hypoxanthine => Xanthine. Reaction R01768 or R01769.
(7) Xanthine => Urate. Reaction R02103 or R02107.

Reaction sequence 6 (genes listed for only part of it):
(1) GMP => Guanosine. GMP + H2O <=> Guanosine + Orthophosphate (R01227, EC 3.1.3.5). Catalysed by 5'-nucleotidase: CGLAR1_00125, CGLAR1_02020; 5'-nucleotidase: CGLAR1_10595.
(2) Guanosine <=> Guanine. Guanosine + Orthophosphate <=> Guanine + alpha-D-Ribose 1-phosphate (R02147, EC 2.4.2.1). Catalysed by purine-nucleoside/S-methyl-5'-thioadenosine phosphorylase / adenosine deaminase: CGLAR1_10070.
(3) Guanine => Xanthine. Reaction R01676.
(4) Xanthine => Urate. Reaction R02103 or R02107.

Further reactions:
- D-Ribose 5-phosphate => 5-Phospho-alpha-D-ribose 1-diphosphate. ATP + D-Ribose 5-phosphate <=> AMP + 5-Phospho-alpha-D-ribose 1-diphosphate (R01049, EC 2.7.6.1). Catalysed by ribose-phosphate pyrophosphokinase: CGLAR1_05125.
- 1-(5'-Phosphoribosyl)-5-amino-4-imidazolecarboxamide <=> 5-Amino-4-imidazolecarboxyamide. 1-(5'-Phosphoribosyl)-5-amino-4-imidazolecarboxamide + Diphosphate <=> 5-Amino-4-imidazolecarboxyamide + 5-Phospho-alpha-D-ribose 1-diphosphate (R04378, EC 2.4.2.7). Catalysed by adenine phosphoribosyltransferase: CGLAR1_08630.
- AMP => Adenine. AMP + H2O <=> Adenine + D-Ribose 5-phosphate (R00182, EC 3.2.2.4). Catalysed by AMP nucleosidase: CGLAR1_00775.
- Hypoxanthine => IMP. IMP + Diphosphate <=> Hypoxanthine + 5-Phospho-alpha-D-ribose 1-diphosphate (R01132, EC 2.4.2.8). Catalysed by hypoxanthine phosphoribosyltransferase: CGLAR1_12945.
- dAMP <=> dADP. ATP + dAMP <=> ADP + dADP (R01547, EC 2.7.4.3). Catalysed by adenylate kinase: CGLAR1_03260.
- dAMP <=> Deoxyadenosine. dAMP + H2O <=> Deoxyadenosine + Orthophosphate (R02088, EC 3.1.3.5). Catalysed by 5'-nucleotidase: CGLAR1_00125, CGLAR1_02020; 5'-nucleotidase: CGLAR1_10595.
- AMP <=> Adenine. AMP + Diphosphate <=> Adenine + 5-Phospho-alpha-D-ribose 1-diphosphate (R00190, EC 2.4.2.7). Catalysed by adenine phosphoribosyltransferase: CGLAR1_08630.
- Inosine => Hypoxanthine. Inosine + H2O <=> Hypoxanthine + D-Ribose (R01770, EC 3.2.2.1, 3.2.2.2). Catalysed by purine nucleosidase: CGLAR1_13615; inosine/uridine nucleosidase: rihB (CGLAR1_07210).
- Adenosine => Adenine. Adenosine + H2O <=> Adenine + D-Ribose (R01245, EC 3.2.2.1). Catalysed by purine nucleosidase: CGLAR1_13615.
- Adenosine <=> Adenine. Adenosine + Orthophosphate <=> Adenine + alpha-D-Ribose 1-phosphate (R01561, EC 2.4.2.1). Catalysed by purine-nucleoside/S-methyl-5'-thioadenosine phosphorylase / adenosine deaminase: CGLAR1_10070.
- Xanthine => Xanthosine 5'-phosphate. Xanthosine 5'-phosphate + Diphosphate <=> Xanthine + 5-Phospho-alpha-D-ribose 1-diphosphate (R02142, EC 2.4.2.8). Catalysed by hypoxanthine phosphoribosyltransferase: CGLAR1_12945.
- Xanthosine 5'-phosphate => Xanthosine. Xanthosine 5'-phosphate + H2O <=> Xanthosine + Orthophosphate (R02719, EC 3.1.3.5). Catalysed by 5'-nucleotidase: CGLAR1_00125, CGLAR1_02020; 5'-nucleotidase: CGLAR1_10595.
- Xanthosine => Xanthine. Xanthosine + H2O <=> Xanthine + D-Ribose (R02143, EC 3.2.2.1). Catalysed by purine nucleosidase: CGLAR1_13615.
- Urea => HCO3- + Ammonia. Urea + 2 H2O <=> HCO3- + 2 Ammonia (R13420, EC 3.5.1.5). Catalysed by urease subunit alpha: ureC (CGLAR1_00735); urease subunit beta: ureB (CGLAR1_00730); urease subunit gamma: CGLAR1_00725.
- ADP => P1,P4-Bis(5'-adenosyl)tetraphosphate. ADP + ATP <=> Orthophosphate + P1,P4-Bis(5'-adenosyl)tetraphosphate (R00126, EC 2.7.7.53). Catalysed by ATP adenylyltransferase: CGLAR1_08710.
- ATP => 3',5'-Cyclic AMP. ATP <=> 3',5'-Cyclic AMP + Diphosphate (R00089, EC 4.6.1.1). Catalysed by adenylate cyclase: CGLAR1_01860.
- GMP => IMP. IMP + Ammonia + NADP+ <=> GMP + NADPH + H+ (R01134, EC 1.7.1.7). Catalysed by GMP reductase: CGLAR1_12855.
- Guanosine => Guanine. Guanosine + H2O <=> Guanine + D-Ribose (R01677, EC 3.2.2.1). Catalysed by purine nucleosidase: CGLAR1_13615.
- Guanine => GMP. GMP + Diphosphate <=> Guanine + 5-Phospho-alpha-D-ribose 1-diphosphate (R01229, EC 2.4.2.8). Catalysed by hypoxanthine phosphoribosyltransferase: CGLAR1_12945.
- dGTP => dGMP. dGTP + H2O <=> dGMP + Diphosphate (R01855, EC 3.6.1.-). Catalysed by XTP/dITP diphosphohydrolase: CGLAR1_11895.
- dGMP <=> Deoxyguanosine. dGMP + H2O <=> Deoxyguanosine + Orthophosphate (R01968, EC 3.1.3.5). Catalysed by 5'-nucleotidase: CGLAR1_00125, CGLAR1_02020; 5'-nucleotidase: CGLAR1_10595.
- dGMP <=> dGDP. ATP + dGMP <=> ADP + dGDP (R02090, EC 2.7.4.8). Catalysed by guanylate kinase: CGLAR1_08400.
- N6-Succino-2-amino-2'-deoxyadenylate => dZMP. N6-Succino-2-amino-2'-deoxyadenylate <=> dZMP + Fumarate (R12851, EC 4.3.2.2). Catalysed by adenylosuccinate lyase: CGLAR1_12375.
- dZMP => dZDP. dZMP + ATP <=> dZDP + ADP (R12852, EC 2.7.4.8). Catalysed by guanylate kinase: CGLAR1_08400.
- dZDP => dZTP. dZDP + ATP <=> dZTP + ADP (R12853, EC 2.7.4.6). Catalysed by nucleoside-diphosphate kinase: CGLAR1_11195.
- dGTP => Deoxyguanosine. dGTP + H2O <=> Deoxyguanosine + Triphosphate (R01856, EC 3.1.5.1). Catalysed by dGTPase: CGLAR1_10715.
- GTP => Guanosine 3'-diphosphate 5'-triphosphate. ATP + GTP <=> AMP + Guanosine 3'-diphosphate 5'-triphosphate (R00429, EC 2.7.6.5). Catalysed by GTP diphosphokinase / guanosine-3',5'-bis(diphosphate) 3'-diphosphatase: CGLAR1_08625; GTP pyrophosphokinase: CGLAR1_06240, CGLAR1_08150.
- Guanosine 3'-diphosphate 5'-triphosphate <=> Guanosine 3',5'-bis(diphosphate). Guanosine 3'-diphosphate 5'-triphosphate + H2O <=> Guanosine 3',5'-bis(diphosphate) + Orthophosphate (R03409, EC 3.6.1.11, 3.6.1.40). Catalysed by exopolyphosphatase / guanosine-5'-triphosphate,3'-diphosphate pyrophosphatase: CGLAR1_02460, CGLAR1_05280.
- Guanosine 3',5'-bis(diphosphate) <=> GDP. Guanosine 3',5'-bis(diphosphate) + H2O <=> GDP + Diphosphate (R00336, EC 3.1.7.2). Catalysed by GTP diphosphokinase / guanosine-3',5'-bis(diphosphate) 3'-diphosphatase: CGLAR1_08625.
- GTP => 3',5'-Cyclic GMP. GTP <=> 3',5'-Cyclic GMP + Diphosphate (R00434, EC 4.6.1.1). Catalysed by adenylate cyclase: CGLAR1_01860.
- IDP <=> ITP. ATP + IDP <=> ADP + ITP (R00722, EC 2.7.4.6). Catalysed by nucleoside-diphosphate kinase: CGLAR1_11195.
- ITP => IMP. ITP + H2O <=> IMP + Diphosphate (R00720, EC 3.6.1.66). Catalysed by XTP/dITP diphosphohydrolase: CGLAR1_11895.
- alpha-D-Ribose 1-phosphate <=> D-Ribose 5-phosphate (R01057, EC 5.4.2.2). Catalysed by phosphoglucomutase: CGLAR1_12060.
- XTP => Xanthosine 5'-phosphate. XTP + H2O <=> Xanthosine 5'-phosphate + Diphosphate (R02720, EC 3.6.1.66). Catalysed by XTP/dITP diphosphohydrolase: CGLAR1_11895.
- dIDP <=> dITP. ATP + dIDP <=> ADP + dITP (R03530, EC 2.7.4.6). Catalysed by nucleoside-diphosphate kinase: CGLAR1_11195.
- dITP => 2'-Deoxyinosine 5'-phosphate. dITP + H2O <=> 2'-Deoxyinosine 5'-phosphate + Diphosphate (R03531, EC 3.6.1.66). Catalysed by XTP/dITP diphosphohydrolase: CGLAR1_11895.
- Sulfate => Adenylyl sulfate. ATP + Sulfate <=> Diphosphate + Adenylyl sulfate (R00529, EC 2.7.7.4). Catalysed by sulfate adenylyltransferase subunit 1: CGLAR1_13475; sulfate adenylyltransferase subunit 2: CGLAR1_13480.
- Adenylyl sulfate => P1,P4-Bis(5'-adenosyl)tetraphosphate. Adenylyl sulfate + ATP <=> Sulfate + P1,P4-Bis(5'-adenosyl)tetraphosphate (R01618, EC 2.7.7.53). Catalysed by ATP adenylyltransferase: CGLAR1_08710.

This pathway is Purine metabolism - Corynebacterium glutamicum AR1.
KEGG pathway cgq00230
Class: Metabolism > Nucleotide metabolism

Modules complete in this genome:
- De novo purine biosynthesis, PRPP + glutamine => IMP (M00048)
- Adenine ribonucleotide biosynthesis, IMP => ADP,ATP (M00049)
- Guanine ribonucleotide biosynthesis, IMP => GDP,GTP (M00050)
- Deoxyribonucleotide biosynthesis, ADP/GDP/CDP/UDP => dATP/dGTP/dCTP/dUTP (M00053)
- PRPP biosynthesis, ribose-5P => PRPP (M00005)
